One subsystem of Lactobacillus_SEED_model (Devlin-Moyer/macaw), a genome-scale metabolic model of an organism or community that the file does not name: 15 reactions and 21 genes.
The model file names no subsystems; reactions are grouped by the subsystem or pathway that their identifiers have in BiGG, VMH, KEGG or MetaCyc, so a group may be only a fragment of its pathway.

1. Succinate-semialdehyde:NADP+ oxidoreductase, EC 1.2.1.16, 1.2.1.79
   H2O + NADP + 4-Oxobutanoate => NADPH + Succinate + 2 H+  (cytosol_0)
   Genes: NC_004567.2_prot_YP_004890650.1_2528

2. N-Acetyl-L-aspartate amidohydrolase, EC 3.5.1.15
   H2O + N-Acetyl-L-aspartate <=> Acetate + L-Aspartate  (cytosol_0)
   Genes: NC_004567.2_prot_YP_004890269.1_2154

3. L-aspartate:L-glutamine amido-ligase (AMP-forming), EC 6.3.5.4
   H2O + ATP + L-Aspartate + L-Glutamine => PPi + AMP + L-Glutamate + 2 H+ + L-Asparagine  (cytosol_0)
   Genes: NC_004567.2_prot_YP_004888924.1_826 or NC_004567.2_prot_YP_004890644.1_2522

4. L glutamine D fructose 6 phosphate isomerase deaminating, EC 2.6.1.16
   L-Glutamine + D-fructose-6-phosphate <=> L-Glutamate + D-Glucosamine phosphate  (cytosol_0)
   Genes: NC_004567.2_prot_YP_004890842.1_2711

5. L-Glutamate:ammonia ligase (ADP-forming), EC 6.3.1.2
   ATP + NH3 + L-Glutamate => ADP + Phosphate + L-Glutamine + H+  (cytosol_0)
   Genes: NC_004567.2_prot_YP_004889412.1_1306

6. L-Glutamate:NADP+ oxidoreductase (deaminating), EC 1.4.1.3, 1.4.1.4
   H2O + NADP + L-Glutamate <=> NADPH + NH3 + 2-Oxoglutarate + H+  (cytosol_0)
   Genes: NC_004567.2_prot_YP_004889072.1_972

7. L-Aspartate:2-oxoglutarate aminotransferase, EC 2.6.1.1
   2-Oxoglutarate + L-Aspartate <=> L-Glutamate + Oxaloacetate  (cytosol_0)
   Genes: NC_004567.2_prot_YP_004890322.1_2207 or NC_004567.2_prot_YP_004889262.1_1156 or NC_004567.2_prot_YP_004890321.1_2206 or NC_004567.2_prot_YP_004890377.1_2262 or NC_004567.2_prot_YP_004889547.1_1442 or NC_004567.2_prot_YP_004889168.1_1064 or NC_004567.2_prot_YP_004889264.1_1158

8. L glutamate 1 carboxy lyase 4 aminobutanoate forming, EC 4.1.1.15
   L-Glutamate + H+ => CO2 + GABA  (cytosol_0)
   Genes: NC_004567.2_prot_YP_004890915.1_2778

9. L-Asparagine amidohydrolase, EC 3.5.1.1, 3.5.1.38
   H2O + L-Asparagine => NH3 + L-Aspartate  (cytosol_0)
   Genes: NC_004567.2_prot_YP_004890365.1_2250

10. L-Aspartate:ammonia ligase (AMP-forming), EC 6.3.1.1, 6.3.5.4
   ATP + NH3 + L-Aspartate => PPi + AMP + 2 H+ + L-Asparagine  (cytosol_0)
   Genes: NC_004567.2_prot_YP_004888905.1_807

11. L-Citrulline:L-aspartate ligase (AMP-forming), EC 6.3.4.5
   ATP + L-Aspartate + Citrulline <=> PPi + AMP + 2 H+ + L-Argininosuccinate  (cytosol_0)
   Genes: NC_004567.2_prot_YP_004888752.1_656

12. 2 Nomega L argininosuccinate arginine lyase fumarate forming, EC 4.3.2.1
   L-Argininosuccinate <=> L-Arginine + Fumarate  (cytosol_0)
   Genes: NC_004567.2_prot_YP_004888753.1_657

13. L-Aspartate ammonia-lyase, EC 3.5.1.38, 4.3.1.1
   L-Aspartate <=> NH3 + Fumarate  (cytosol_0)
   Genes: NC_004567.2_prot_YP_004890441.1_2327

14. Succinate-semialdehyde:NAD+ oxidoreductase, EC 1.2.1.16, 1.2.1.24
   H2O + NAD + 4-Oxobutanoate => NADH + Succinate + 2 H+  (cytosol_0)
   Genes: NC_004567.2_prot_YP_004890650.1_2528

15. Carbon dioxide ammonia ligase ADP forming carbamate phosphorylating, EC 6.3.4.16, 6.3.4.16-
   H2O + 2 ATP + CO2 + NH3 <=> 2 ADP + Phosphate + 3 H+ + Carbamoylphosphate  (cytosol_0)
   Genes: NC_004567.2_prot_YP_004888492.1_396

Subsystem: Alanine, aspartate and glutamate metabolism